One subsystem of reduced_model_S38 (LewisLabUCSD/iCHO3K), a genome-scale metabolic model of an organism or community that the file does not name: 1298 reactions and 129 genes (part 7 of 7).

reaction | equation | compartment | EC | gene rule | PMID
fatty-acyl-CoA elongase (n-C18:0CoA) | H+ + palmitoyl-coa (n-c16:0coa) + malonyl-coa => co2 + CoA + 3-oxooctadecanoyl-coa(4-) | endoplasmic reticulum | 2.3.1.199 | Elovl1 or Elovl7 or Elovl3 or Elovl4 | -
Hydroxysteroid 17-Beta Dehydrogenase 2 (n-C18:0CoA) | H+ + NADPH + 3-oxooctadecanoyl-coa(4-) <=> NADP+ + 3-hydroxyoctadecanoyl-coa(4-) | endoplasmic reticulum | 1.1.1.211, 1.1.1.330 | Hsd17b2 or Hsd17b12 | -
Hydroxy-Acyl-CoA Dehydrogenase (n-C18:0CoA) | 3-hydroxyoctadecanoyl-coa(4-) <=> h2o + trans-octadec-2-enoyl-coa | endoplasmic reticulum | - | Hacd2 or Hacd1 | -
Octanoyl-CoA:L-carnitine O-octanoyltransferase EC:2.3.1.137 | CoA + octanoyl carnitine => l-carnitine + octanoyl-coa (n-c8:0coa) | mitochondrion | - | Crat or Cpt2 | -
(5-Glutamyl)-peptide:amino-acid 5-glutamyltransferase Arachidonic acid metabolism EC:2.3.2.2 | h2o + leukotriene c4 er <=> l-glutamate(1-) + leukotriene d4 er | cytosol | 3.4.19.14 | Ggt5 or Ggt1 | -
3-hydroxyacyl-CoA dehydrogenase (n-C10:0) | NAD+ + (s)-3-hydroxydecanoyl-coa => H+ + NADH + 3-oxodecanoyl-coa | mitochondrion | - | Hadha or Ehhadh or Hadh or Hsd17b10 or Hadhb | -
acetyl-CoA C-acyltransferase (n-C10:0) | CoA + 3-oxodecanoyl-coa => acetyl-coa + octanoyl-coa (n-c8:0coa) | mitochondrion | - | Acaa2 or Hadhb or Scp2 | -
EC:6.2.1.3 | CoA + atp c10h12n5o13p3 + hexadecenoate (n-c16:1) => amp c10h12n5o7p + diphosphate + trans-hexadec-2-enoyl-coa | endoplasmic reticulum | - | Acsl4 or Acsl3 or Acsbg2 or Slc27a2 or Acsl1 or Acsl6 or Acsl5 | -
Long-Chain-Fatty-Acid---Coa Ligase | 8 H+ + CoA + stearidonic acid c18:4, n-3 + atp c10h12n5o13p3 => amp c10h12n5o7p + diphosphate + stearoyl-coa (n-c18:0coa) | endoplasmic reticulum | - | Slc27a1 or Slc27a4 or Acsl4 or Acsl3 or Acsbg2 or Slc27a2 or Acsl1 or Acsl6 or Acsl5 or Acsbg1 or Slc27a3 | -
EC:6.2.1.3 | CoA + atp c10h12n5o13p3 + octadecenoate (n-c18:1) => amp c10h12n5o7p + diphosphate + octadecenoyl-coa (n-c18:1coa) | endoplasmic reticulum | - | Acsl4 or Acsl3 or Acsbg2 or Slc27a2 or Acsl1 or Acsl6 or Acsl5 | -
RE3224 | H+ + octadecenoyl-coa (n-c18:1coa) + malonyl-coa => co2 + CoA + (11Z)-3-oxoicosa-11-enoyl-CoA | endoplasmic reticulum | - | LOC100763438 or Elovl5 | -
EC:6.2.1.3 | CoA + atp c10h12n5o13p3 + Linoleic Acid => amp c10h12n5o7p + diphosphate + linoleic coenzyme a | endoplasmic reticulum | 6.2.1.3 | Acsl4 or Acsl3 or Acsbg2 or Slc27a2 or Acsl1 or Acsl6 or Acsl5 | -
RE3161R | H+ + linoleic coenzyme a + malonyl-coa => co2 + CoA + 3-oxoeicosa-cis,cis-11,14-dienoyl coenzyme a | endoplasmic reticulum | - | Elovl1 or Elovl2 or Elovl3 or Elovl4 or Elovl5 or LOC100763438 or Elovl7 | -
RE3162R | H+ + NADPH + 3-oxoeicosa-cis,cis-11,14-dienoyl coenzyme a <=> NADP+ + (3s)-hydroxy-eicosa-cis,cis-11,14-dienoyl coenzyme a | endoplasmic reticulum | - | Tecr | -
RE3163R | (3s)-hydroxy-eicosa-cis,cis-11,14-dienoyl coenzyme a <=> h2o + trans,cis,cis-2,11,14-eicosatrienoyl coenzyme a | endoplasmic reticulum | - | Ehhadh | -
linoleoyl-CoA:L-carnitine O-linoleoyltransferase | l-carnitine + linoleic coenzyme a <=> CoA + linoleyl carnitine | endoplasmic reticulum | - | Cpt1a and Cpt2 | -
EC:6.2.1.3 | CoA + atp c10h12n5o13p3 + alpha-linolenic acid, c18:3, n-3 => amp c10h12n5o7p + diphosphate + gamma-linolenoyl-coa | endoplasmic reticulum | - | Acsl4 or Acsl3 or Acsbg2 or Slc27a2 or Acsl1 or Acsl6 or Acsl5 | -
fatty-acyl-CoA elongase (n-C20:31CoA) | H+ + gamma-linolenoyl-coa + malonyl-coa => co2 + CoA + 3-oxo-dihomo-gama-linolenoyl-coa | endoplasmic reticulum | - | Elovl7 or Elovl5 | -
Hydroxysteroid 17-Beta Dehydrogenase 2 (n-C20:31CoA) | H+ + NADPH + 3-oxo-dihomo-gama-linolenoyl-coa <=> NADP+ + 3(s)-hydroxy-dihomo-gama-linolenoyl coenzyme a | endoplasmic reticulum | - | Hsd17b12 | -
Hydroxy-Acyl-CoA Dehydrogenase (n-C20:31CoA) | 3(s)-hydroxy-dihomo-gama-linolenoyl coenzyme a <=> h2o + (2E,8Z,11Z,14Z)-icosatetraenoyl-CoA(4-) | endoplasmic reticulum | - | Hacd3 or Hacd2 or Hacd1 or Hacd4 | -
EC:6.2.1.3 | CoA + atp c10h12n5o13p3 + gamma-linolenic acid => amp c10h12n5o7p + diphosphate + gamma-linolenoyl-coa | endoplasmic reticulum | - | Acsl4 or Acsl3 or Acsbg2 or Slc27a2 or Acsl1 or Acsl6 or Acsl5 | -
EC:6.2.1.3 | CoA + atp c10h12n5o13p3 + arachidonic acid => amp c10h12n5o7p + diphosphate + c20:4-coa | endoplasmic reticulum | 6.2.1.15 | Acsl4 or Acsl3 or Acsbg2 or Slc27a2 or Acsl1 or Acsl6 or Acsl5 | -
fatty-acyl-CoA elongase (n-C22:4CoA) | H+ + c20:4-coa + malonyl-coa => co2 + CoA + 3-oxo-cis-15-tetracosaenoyl-coa | endoplasmic reticulum | - | Elovl5 or Elovl2 | -
RE3151R | H+ + c20:4-coa + malonyl-coa => co2 + CoA + (7Z,10Z,13Z,16Z)-3-oxodocosatetraenoyl-CoA(4-) | endoplasmic reticulum | - | Elovl1 or Elovl2 or Elovl3 or Elovl4 or Elovl5 or LOC100763438 or Elovl7 | -
RE3152R | H+ + NADPH + (7Z,10Z,13Z,16Z)-3-oxodocosatetraenoyl-CoA(4-) <=> NADP+ + 3(s)-hydroxy-docosa-7,10,13,16-all-cis-tetraenoyl-coa | endoplasmic reticulum | - | Tecr | -
arachidonoyl-CoA:L-carnitine O-arachidonoyltransferase | c20:4-coa + l-carnitine <=> CoA + c20:4 carnitine | endoplasmic reticulum | - | Cpt1a and Cpt2 | -
EC:6.2.1.3 | CoA + atp c10h12n5o13p3 + hexadecenoate (n-c16:1) => amp c10h12n5o7p + diphosphate + hexadec-2-enoyl-CoA | endoplasmic reticulum | - | Acsl4 or Acsl3 or Acsbg2 or Slc27a2 or Acsl1 or Acsl6 or Acsl5 | -
fatty-acyl-CoA elongase (n-C18:1CoA) | H+ + hexadec-2-enoyl-CoA + malonyl-coa => co2 + CoA + 3-oxo-(9Z)-octadecenoyl-CoA | endoplasmic reticulum | - | LOC100763438 or Elovl5 | -
Hydroxysteroid 17-Beta Dehydrogenase 2 (n-C18:1CoA) | H+ + NADPH + 3-oxo-(9Z)-octadecenoyl-CoA <=> NADP+ + (S)-3-hyroxy-(9Z)-octadecenoyl-CoA | endoplasmic reticulum | - | - | -
Hydroxy-Acyl-CoA Dehydrogenase (n-C18:1CoA) | (S)-3-hyroxy-(9Z)-octadecenoyl-CoA <=> h2o + (2E,9Z)-octadecadienoyl-CoA(4-) | endoplasmic reticulum | - | Ehhadh | -
Malonoyl-CoA:L-carnitine O-malonoyltransferase | H+ + l-carnitine + malonyl-coa <=> CoA + Malonylcarnitine | endoplasmic reticulum | - | Cpt1a or Cpt2 | -
Malonoyl-CoA:L-carnitine O-malonoyltransferase | CoA + Malonylcarnitine => H+ + l-carnitine + malonyl coa c24h33n7o19p3s | mitochondrion | - | Crat or Cpt2 | -
Malonoyl-CoA:L-carnitine O-malonoyltransferase | CoA + Malonylcarnitine => H+ + l-carnitine + malonyl coa c24h33n7o19p3s | peroxisome | - | Crat or Crot | -
carnitine dimethyl nonanoyl transferase, revsible, peroxisomal | l-carnitine + 4,8 dimethylnonanoyl-coa <=> CoA + 4,8 dimethylnonanoyl carnitine | peroxisome | - | Crat or Crot | -
carnitine O-aceyltransferase, peroxisomal | l-carnitine + propanoyl-coa <=> CoA + propionyl-carnitine | peroxisome | - | Crat | -
linoleoyl-CoA:L-carnitine O-linoleoyltransferase | l-carnitine + linoleic coenzyme a => CoA + linoleyl carnitine | peroxisome | - | Cpt1a and Cpt2 | -
Malonyl-CoA Decarboxylase peroxisomal | H+ + malonyl coa c24h33n7o19p3s => acetyl-coa + co2 | peroxisome | 4.1.1.9 | Mlycd | -
mitochondrial acyl-CoA thioesterase (C18:4) | h2o + glutaryl coenzyme a => CoA + H+ + glutarate | mitochondrion | - | Acot9 or Acot13 or Them4 | -
3-hydroxyacyl-CoA dehydratase (pristanoyl-CoA) | h2o + trans-2,3-dehydropristanoyl coenzyme a <=> 3(r)-hydroxy-pristanoyl-coa | peroxisome | - | Hsd17b4 or Ehhadh | -
3-hydroxyacyl-CoA dehydrogenase (pristanoyl-CoA) | NAD+ + 3(r)-hydroxy-pristanoyl-coa => H+ + NADH + 3-ketopristanoyl-coa | peroxisome | - | Hsd17b4 or Ehhadh | -
propanoyl-CoA C-acyltransferase (pristanoyl-CoA) | CoA + 3-ketopristanoyl-coa => propanoyl-coa + 4,8,12-Trimethyltridecanoyl-CoA | peroxisome | - | Scp2 or Scp2d1 | -
Propionyl Coenzyme A C2-Trimethyltridecanoyltransferase | CoA + 3-oxo-(2s,6r,10r)-trimethyl-hendecanoyl-coa <=> 4,8 dimethylnonanoyl-coa + propanoyl-coa | peroxisome | - | Scp2 | -
alpha-Methylacyl-CoA racemase (trimethyltridecanoyl-CoA) | 4,8,12-Trimethyltridecanoyl-CoA <=> (4s,8r,12r)-trimethyl tridecanoyl-coa | peroxisome | - | LOC100758278 | -
acyl-CoA oxidase (trimethyltridecanoyl-CoA) | o2 + (4s,8r,12r)-trimethyl tridecanoyl-coa => hydrogen peroxide + (4r,8r,12r)-trimethyl-2e-tridecenoyl coenzyme a | peroxisome | - | Acox3 | -
3-hydroxyacyl-CoA dehydratase (trimethyltridecanoyl-CoA) | h2o + (4r,8r,12r)-trimethyl-2e-tridecenoyl coenzyme a <=> 3(r)-hydroxy-(4r,8r,12r)-trimethyl-tridecanoyl coenzyme a | peroxisome | - | Hsd17b4 or Ehhadh | -
3-hydroxyacyl-CoA dehydrogenase (trimethyltridecanoyl-CoA) | NAD+ + 3(r)-hydroxy-(4r,8r,12r)-trimethyl-tridecanoyl coenzyme a => H+ + NADH + 3-oxo-(4r,8r,12r)-trimethyl-tridecanoyl coenzyme a | peroxisome | - | Hsd17b4 or Ehhadh | -
acetyl-CoA C-acyltransferase (trimethyltridecanoyl-CoA) | CoA + 3-oxo-(4r,8r,12r)-trimethyl-tridecanoyl coenzyme a => acetyl-coa + (2r,6r,10r)-trimethyl-hendecanoyl coenzyme a | peroxisome | - | LOC100754813 or LOC100753943 | -
alpha-Methylacyl-CoA racemase (trimethyl-tridecanoyl-CoA) | (2r,6r,10r)-trimethyl-hendecanoyl coenzyme a <=> (2s,6r,10r)-trimethyl-hendecanoyl coenzyme a | peroxisome | - | LOC100758278 | -
acyl-CoA oxidase (trimethyl-tridecanoyl-CoA) | o2 + (2s,6r,10r)-trimethyl-hendecanoyl coenzyme a => hydrogen peroxide + (2s,6r,10r)-trimethyl-(2e)-hendecenoyl-coa | peroxisome | - | Acox3 | -
3-hydroxyacyl-CoA dehydratase (trimethyl-tridecanoyl-CoA) | h2o + (2s,6r,10r)-trimethyl-(2e)-hendecenoyl-coa <=> 3(r)-hydroxy-(2s,6r,10)-trimethyl-hendecanoyl-coa | peroxisome | - | Hsd17b4 or Ehhadh | -
3-hydroxyacyl-CoA dehydrogenase (trimethyl-tridecanoyl-CoA) | NAD+ + 3(r)-hydroxy-(2s,6r,10)-trimethyl-hendecanoyl-coa => H+ + NADH + 3-oxo-(2s,6r,10r)-trimethyl-hendecanoyl-coa | peroxisome | - | Hsd17b4 or Ehhadh | -
propanoyl-CoA C-acyltransferase (trimethyltridecanoyl-CoA) | CoA + 3-oxo-(2s,6r,10r)-trimethyl-hendecanoyl-coa => 4,8 dimethylnonanoyl-coa + propanoyl-coa | peroxisome | - | Scp2 or Scp2d1 | -
3-Hydroxyacyl Coenzyme A Dehydrogenase | NAD+ + 3(r)-hydroxy-(2s,6r,10)-trimethyl-hendecanoyl coenzyme a <=> H+ + NADH + 3-oxo-(2s,6r,10r)-trimethyl-hendecanoyl-coa | peroxisome | - | Hsd17b4 or Ehhadh | -
Alpha-Methylacyl Coenzyme A Racemase | (2s,6r,10r)-trimethyl-hendecanoyl coenzyme a <=> (2r,6r,10r)-trimethyl-hendecanoyl coenzyme a | peroxisome | - | LOC100758278 | -
Acyl Coenzyme A Oxidase | o2 + (2s,6r,10r)-trimethyl-hendecanoyl coenzyme a => hydrogen peroxide + (2s,6r,10r)-trimethyl-2e-hendecenoyl coenzyme a | peroxisome | - | Acox3 or Acox1 | -
Enoyl Coenzyme A Hydratase | h2o + (2s,6r,10r)-trimethyl-2e-hendecenoyl coenzyme a <=> 3(r)-hydroxy-(2s,6r,10)-trimethyl-hendecanoyl coenzyme a | peroxisome | - | Ehhadh | -
3-Hydroxyacyl Coenzyme A Dehydrogenase | NAD+ + 3(r)-hydroxy-pristanoyl-coa <=> H+ + NADH + 3-oxopristanoyl coenzyme a | peroxisome | - | Hsd17b4 or Ehhadh | -
4, 8, 12-Trimethyltridecanoyl Coenzyme A:Propanoyl Coenzyme A C2-4, 8, 12-Trimethyltridecanoyltransferase | CoA + 3-oxopristanoyl coenzyme a => propanoyl-coa + 4,8,12-Trimethyltridecanoyl-CoA | peroxisome | - | LOC100754813 or Myo5b | -
acyl-CoA oxidase (n-6,C16:2) | o2 + cis,cis-palmito-7,10-dienoyl coenzyme a => hydrogen peroxide + trans,cis,cis-2,7,10-hexadecatrienoyl-coa | peroxisome | - | Acox1 | -
3-hydroxyacyl-CoA dehydratase (n-6,C16:2) | h2o + trans,cis,cis-2,7,10-hexadecatrienoyl-coa <=> (3S)-3-Hydroxy-cis,cis-palmito-7,10-dienoyl-CoA | peroxisome | - | Hsd17b4 or Ehhadh | -
3-hydroxyacyl-CoA dehydrogenase (n-6,C16:2) | NAD+ + (3S)-3-Hydroxy-cis,cis-palmito-7,10-dienoyl-CoA => H+ + NADH + 3-oxo-(7Z,10Z)-hexadecadienoyl-CoA | peroxisome | - | Hsd17b4 or Ehhadh | -
acetyl-CoA C-acyltransferase (n-6,C16:2) | CoA + 3-oxo-(7Z,10Z)-hexadecadienoyl-CoA => acetyl-coa + cis,cis-myristo-5,8-dienoyl coenzyme a | peroxisome | - | LOC100754813 or LOC100753943 | -
acyl-CoA oxidase (n-6,C18:2) | o2 + linoleic coenzyme a => hydrogen peroxide + trans,cis,cis-2,9,12-octadecatrienoyl coenzyme a | peroxisome | - | Acox1 | -
3-hydroxyacyl-CoA dehydratase (n-6,C18:2) | h2o + trans,cis,cis-2,9,12-octadecatrienoyl coenzyme a <=> (3S)-3-Hydroxylinoleoyl-CoA | peroxisome | - | Hsd17b4 or Ehhadh | -
3-hydroxyacyl-CoA dehydrogenase (n-6,C18:2) | NAD+ + (3S)-3-Hydroxylinoleoyl-CoA => H+ + NADH + 3-oxolinoleoyl-coa; 3-oxo-(9z,12z)-9,12-octadecadienoyl coa | peroxisome | - | Hsd17b4 or Ehhadh | -
acetyl-CoA C-acyltransferase (n-6,C18:2) | CoA + 3-oxolinoleoyl-coa; 3-oxo-(9z,12z)-9,12-octadecadienoyl coa => acetyl-coa + cis,cis-palmito-7,10-dienoyl coenzyme a | peroxisome | - | LOC100754813 or LOC100753943 | -
acyl-CoA thioesterase (C10:0) | h2o + decanoyl-coa (n-c10:0coa) => H+ + CoA + decanoate (n-c10:0) | cytosol | - | Acot7 or Acot13 or Them4 | -
fatty-acid--CoA ligase (n-C10:0) | atp c10h12n5o13p3 + CoA + decanoate (n-c10:0) => amp c10h12n5o7p + diphosphate + decanoyl-coa (n-c10:0coa) | cytosol | - | Acsl1 or Acsl3 | -
peroxisomal acyl-CoA thioesterase (C18:13) | h2o + linoleic coenzyme a => H+ + CoA + Linoleic Acid | peroxisome | - | Them5 or LOC100773433 | -
fatty-acid--CoA ligase (n-C18:21) | CoA + atp c10h12n5o13p3 + Linoleic Acid => diphosphate + amp c10h12n5o7p + linoleic coenzyme a | peroxisome | - | Acsl1 or Acsl3 or Acsl4 or Acsl5 or Acsl6 or Acsbg1 or Acsbg2 or LOC100773414 | -
peroxisomal acyl-CoA thioesterase (C18:32) | h2o + (9Z,12Z,15Z-Octadecatrienoyl) coenzyme A => H+ + CoA + alpha-linolenate | peroxisome | - | Them5 or LOC100773433 | -
fatty-acid--CoA ligase (n-C18:32) | CoA + atp c10h12n5o13p3 + alpha-linolenate => diphosphate + amp c10h12n5o7p + (9Z,12Z,15Z-Octadecatrienoyl) coenzyme A | peroxisome | - | Acsl1 or Acsl3 or Acsl4 or Acsl5 or Acsl6 or Acsbg1 or Acsbg2 or LOC100773414 | -
peroxisomal acyl-CoA thioesterase (C20:31) | h2o + dihomo-gamma-linolenyl coenzyme a => H+ + CoA + dihomo-gamma-linolenic acid (n-6) | peroxisome | - | Them5 or LOC100773433 | -
fatty-acid--CoA ligase (n-C20:3) | CoA + atp c10h12n5o13p3 + dihomo-gamma-linolenic acid (n-6) => diphosphate + amp c10h12n5o7p + dihomo-gamma-linolenyl coenzyme a | peroxisome | - | Acsl1 or Acsl3 or Acsl4 or Acsl5 or Acsl6 or Acsbg2 or LOC100773414 | -
acyl-CoA thioesterase (C8:0) | h2o + octenoyl coenzyme a => H+ + CoA + octanoate (n-c8:0) | cytosol | - | Acot7 or Acot13 | -
fatty-acid--CoA ligase (octanoate) | atp c10h12n5o13p3 + CoA + octanoate (n-c8:0) => amp c10h12n5o7p + diphosphate + octenoyl coenzyme a | cytosol | - | LOC100767739 or LOC100767354 or Acsm3 or Acsf2 | -
alpha-Methylacyl-CoA racemase (pristanoyl-CoA) | pristanoyl-coa; 2,6,10,14-tetramethylpentadecanoyl-coa <=> (2s)-pristanoyl coenzyme a | peroxisome | - | LOC100758278 | -
Alpha-Methylacyl Coenzyme A Racemase | (2s)-pristanoyl coenzyme a <=> (2r)-pristanoyl coenzyme a | peroxisome | - | LOC100758278 | -
Alpha-Methylacyl Coenzyme A Racemase | (2r)-pristanoyl coenzyme a <=> pristanoyl-coa; 2,6,10,14-tetramethylpentadecanoyl-coa | peroxisome | - | LOC100758278 | -
acyl-CoA oxidase (pristanoyl-CoA) | o2 + (2s)-pristanoyl coenzyme a => hydrogen peroxide + trans-2,3-dehydropristanoyl coenzyme a | peroxisome | - | Acox3 or Acox1 | -
Hydrolysis of Trans, Cis, Cis-2, 11, 14-Eicosatrienoyl Coenzyme A to Trans, Cis, Cis-2, 11, 14-Eicosatrienoic Acid | h2o + trans,cis,cis-2,11,14-eicosatrienoyl-coa => H+ + CoA + trans,cis,cis-2,11,14-eicosatrienoic acid | cytosol | - | LOC100753824 or Acot7 or Acot11 or Acot13 | -
electron transfer flavoprotein | FADH2 + electron transfer flavoprotein oxidized => FAD + electron transfer flavoprotein reduced | mitochondrion | - | Etfa and Etfb | -
Electron transfer flavoprotein-ubiquinone oxidoreductase | ubiquinone-10 + electron transfer flavoprotein reduced => ubiquinol-10 + electron transfer flavoprotein oxidized | mitochondrion | - | Etfdh | -
fatty-acid--CoA ligase | atp c10h12n5o13p3 + CoA + pentadecanoate c150 c15h29o2 => amp c10h12n5o7p + diphosphate + pentadecanoyl coenzyme a | cytosol | - | Acsl3 | -
Palmitoyl Coenzyme A Hydrolase | h2o + pentadecanoyl coenzyme a => H+ + CoA + pentadecanoate c150 c15h29o2 | cytosol | - | LOC100753222 or LOC100753824 or Acot7 or Baat or LOC100756541 or Them5 or Them4 or LOC100772859 or LOC100773433 or LOC118238884 | -
fatty-acid--CoA ligase | atp c10h12n5o13p3 + CoA + heptadecanoate c170 c17h33o2 => amp c10h12n5o7p + diphosphate + heptadecanoyl coa | cytosol | - | Acsl1 or Acsl3 or Acsbg1 or Acsl4 or Acsl6 or LOC100772169 or Acsbg2 or Acsl5 or LOC100773414 or Slc27a3 | -
Palmitoyl Coenzyme A Hydrolase | h2o + heptadecanoyl coa => H+ + CoA + heptadecanoate c170 c17h33o2 | cytosol | - | LOC100753222 or LOC100753824 or Acot7 or Baat or LOC100756541 or Them5 or Them4 or LOC100772859 or LOC100773433 or LOC118238884 | -
Very-Long-Chain 3-Oxoacyl Coenzyme A Synthase | H+ + malonyl coa c24h33n7o19p3s + heptadecanoyl coa => co2 + CoA + 3-oxononadecanoyl coenzyme a | cytosol | - | Elovl5 or Elovl1 or Elovl4 or Elovl3 or Elovl7 or LOC100763438 or Elovl2 | -
Very-Long-Chain 3-Oxoacyl Coenzyme A Reductase | H+ + NADPH + 3-oxononadecanoyl coenzyme a => NADP+ + 3-hydroxynonadecanoyl coenzyme a | cytosol | - | Hsd17b12 | -
Very-Long-Chain (3R)-3-Hydroxyacyl Coenzyme A Dehydratase | 3-hydroxynonadecanoyl coenzyme a => h2o + (2e)-nonadecenoyl coenzyme a | cytosol | - | Hacd3 or Higd2a or Hacd1 or Hacd4 or Hacd2 | -
Very-Long-Chain Enoyl Coenzyme A Reductase | H+ + NADPH + (2e)-nonadecenoyl coenzyme a => NADP+ + nonadecanoyl coenzyme a | cytosol | - | Tecr or Tecrl | -
fatty-acid--CoA ligase | atp c10h12n5o13p3 + CoA + Linoleic Acid => amp c10h12n5o7p + diphosphate + linoleic coenzyme a | cytosol | 6.2.1.3 | Acsl1 or Acsl3 or Acsbg1 or Acsl4 or Acsl6 or LOC100772169 or Acsbg2 or Acsl5 or LOC100773414 or Slc27a3 | -
acyl-CoA thioesterase (C18:13) | h2o + linoleic coenzyme a => H+ + CoA + Linoleic Acid | cytosol | - | Acot7 or Acot11 or Acot13 or LOC100773433 | -
Linoleoyl Coenzyme A, Ferrocytochrome B5:Oxygen Oxidoreductase (6, 7 Cis-Dehydrogenating) | H+ + o2 + NADPH + linoleic coenzyme a => 2 h2o + NADP+ + gamma-linolenoyl-coa | cytosol | - | Fads2 or Fads1 or Fads3 | -
acyl-CoA thioesterase (C18:31) | h2o + gamma-linolenoyl-coa => H+ + CoA + gamma-linolenic acid | cytosol | - | Acot7 or Acot11 or Acot13 or LOC100773433 | -
fatty-acid--CoA ligase | atp c10h12n5o13p3 + CoA + gamma-linolenic acid => amp c10h12n5o7p + diphosphate + gamma-linolenoyl-coa | cytosol | - | Acsl1 or Acsl3 or Acsbg1 or Acsl4 or Acsl6 or LOC100772169 or Acsbg2 or Acsl5 or LOC100773414 or Slc27a3 | -
RE3103 | H+ + gamma-linolenoyl-coa + malonyl coa c24h33n7o19p3s => co2 + CoA + 3-oxo-dihomo-gama-linolenoyl-coa | cytosol | - | Elovl4 or LOC100763438 or Elovl5 or Elovl2 | -
RE3161 | H+ + linoleic coenzyme a + malonyl coa c24h33n7o19p3s => co2 + CoA + 3-oxoeicosa-cis,cis-11,14-dienoyl-coa | cytosol | - | Elovl4 or LOC100763438 or Elovl5 or Elovl2 | -
RE3162 | H+ + NADPH + 3-oxoeicosa-cis,cis-11,14-dienoyl-coa <=> NADP+ + (3s)-hydroxy-eicosa-cis,cis-11,14-dienoyl coenzyme a | cytosol | - | - | -
RE3163 | (3s)-hydroxy-eicosa-cis,cis-11,14-dienoyl coenzyme a <=> h2o + trans,cis,cis-2,11,14-eicosatrienoyl-coa | cytosol | - | - | -
fatty-acid--CoA ligase | atp c10h12n5o13p3 + CoA + dihomo-gamma-linolenic acid (n-6) => amp c10h12n5o7p + diphosphate + dihomo-gamma-linolenyl coenzyme a | cytosol | - | Acsl1 or Acsl3 or Acsl4 or Acsl5 or Acsl6 or Acsbg2 or LOC100773414 | -
acyl-CoA thioesterase (C20:31) | h2o + dihomo-gamma-linolenyl coenzyme a => H+ + CoA + dihomo-gamma-linolenic acid (n-6) | cytosol | - | Acot7 or Acot11 or Acot13 or LOC100773433 | -
HMR 2380 | H+ + o2 + NADPH + dihomo-gamma-linolenyl coenzyme a => 2 h2o + NADP+ + c20:4-coa | cytosol | - | Fads2 or Fads1 or Fads3 | -
fatty-acyl-CoA elongation (n-C20:4CoA) | 3 H+ + 2 NADPH + c20:4-coa + malonyl coa c24h33n7o19p3s => h2o + co2 + 2 NADP+ + CoA + adrenyl coenzyme a | cytosol | - | (Elovl1 or Elovl2 or Elovl4 or Elovl5) and (Hacd1 or Hacd2 or Hacd3 or Hacd4) and Hsd17b12 and Tecr | -
acyl-CoA thioesterase (C22:4) | h2o + adrenyl coenzyme a => H+ + CoA + adrenic acid | cytosol | - | Acot7 or Acot11 or Acot13 or LOC100773433 | -
fatty-acid--CoA ligase | atp c10h12n5o13p3 + CoA + adrenic acid => amp c10h12n5o7p + diphosphate + adrenyl coenzyme a | cytosol | - | Acsl1 or Acsl3 or Slc27a2 or Slc27a2 or Acsl4 or Acsl6 or LOC100772169 or Acsbg2 or Acsl5 or LOC100773414 | -
Very-Long-Chain 3-Oxoacyl Coenzyme A Synthase | H+ + adrenyl coenzyme a + malonyl coa c24h33n7o19p3s => co2 + CoA + 3-oxo-tetracosa-9,12,15,18-all-cis-tetraenoyl-coa | cytosol | - | Elovl5 or Elovl1 or Elovl4 or Elovl3 or Elovl7 or LOC100763438 or Elovl2 | -
acyl-CoA thioesterase (C20:4) | h2o + c20:4-coa => H+ + CoA + arachidonic acid | cytosol | - | Acot7 or Acot11 or Acot13 or LOC100773433 | -
fatty-acid--CoA ligase | atp c10h12n5o13p3 + CoA + arachidonic acid => amp c10h12n5o7p + diphosphate + c20:4-coa | cytosol | 6.2.1.15 | Acsl1 or Acsl5 or Acsl6 | -
RE3165 | H+ + dihomo-gamma-linolenyl coenzyme a + malonyl coa c24h33n7o19p3s => co2 + CoA + 3-oxo-docosa-cis,cis,cis-10,13,16-trienoyl-coa | cytosol | - | Elovl4 or LOC100763438 or Elovl5 or Elovl2 | -
RE3166 | H+ + NADPH + 3-oxo-docosa-cis,cis,cis-10,13,16-trienoyl-coa <=> NADP+ + 3(s)-hydroxy-10,13,16-all-cis-docosatrienoyl-coa | cytosol | - | - | -
RE3167 | 3(s)-hydroxy-10,13,16-all-cis-docosatrienoyl-coa <=> h2o + trans,cis,cis,cis-2,10,13,16-docosatetraenoyl-coa | cytosol | - | - | -
RE3168 | H+ + NADPH + trans,cis,cis,cis-2,10,13,16-docosatetraenoyl-coa <=> NADP+ + cis,cis,cis-10,13,16-docosatrienoyl-coa | cytosol | - | - | -
Long-Chain-Fatty-Acid Coenzyme A Ligase | atp c10h12n5o13p3 + CoA + 10z,13z,16z-docosatriynoic acid <=> amp c10h12n5o7p + diphosphate + cis,cis,cis-10,13,16-docosatrienoyl-coa | cytosol | - | Acsl4 or Acsbg1 or Acsl3 or Acsbg2 or Slc27a2 or Acsl1 or Acsl6 or Acsl5 | -
Palmitoyl Coenzyme A Hydrolase | h2o + cis,cis,cis-10,13,16-docosatrienoyl-coa => H+ + CoA + 10z,13z,16z-docosatriynoic acid | cytosol | - | LOC100753222 or LOC100753824 or Acot7 or Baat or LOC100756541 or Them5 or Them4 or LOC100772859 or LOC100773433 or LOC118238884 | -
fatty-acid--CoA ligase | atp c10h12n5o13p3 + CoA + docosa-4,7,10,13,16-pentaenoic acid (n-6) => amp c10h12n5o7p + diphosphate + docosa-4,7,10,13,16-pentaenoyl coenzyme a | cytosol | - | Acsl1 or Acsl3 or Slc27a2 or Slc27a2 or Acsl4 or Acsl6 or LOC100772169 or Acsbg2 or Acsl5 or LOC100773414 | -
Palmitoyl Coenzyme A Hydrolase | h2o + docosa-4,7,10,13,16-pentaenoyl coenzyme a => H+ + CoA + docosa-4,7,10,13,16-pentaenoic acid (n-6) | cytosol | - | LOC100753222 or LOC100753824 or Acot7 or Baat or LOC100756541 or Them5 or Them4 or LOC100772859 or LOC100773433 or LOC118238884 | -
fatty-acid--CoA ligase | atp c10h12n5o13p3 + CoA + cervonic acid, c22:6 n-3 => amp c10h12n5o7p + diphosphate + cervonyl coenzyme a | cytosol | - | Acsl3 or Acsl1 | -
acyl-coenzyme A thioesterase (n-C22:6CoA) | h2o + cervonyl coenzyme a => H+ + CoA + cervonic acid, c22:6 n-3 | cytosol | - | Acot7 or Acot11 or Acot13 or LOC100773433 | -
fatty-acid--CoA ligase | atp c10h12n5o13p3 + CoA + tetracosatetraenoic acid n-6 => amp c10h12n5o7p + diphosphate + tetracosatetraenoyl coenzyme a | cytosol | - | Slc27a1 or Slc27a2 or Slc27a3 or Slc27a4 or Slc27a5 or Slc27a6 | -
Palmitoyl Coenzyme A Hydrolase | h2o + tetracosatetraenoyl coenzyme a => H+ + CoA + tetracosatetraenoic acid n-6 | cytosol | - | LOC100753222 or LOC100753824 or Acot7 or Baat or LOC100756541 or Them5 or Them4 or LOC100772859 or LOC100773433 or LOC118238884 | -
fatty-acid--CoA ligase | atp c10h12n5o13p3 + CoA + tetracosapentaenoic acid, n-6 => amp c10h12n5o7p + diphosphate + tetracosapentaenoyl coenzyme a, n-6 | cytosol | - | Slc27a1 or Slc27a2 or Slc27a3 or Slc27a4 or Slc27a5 or Slc27a6 | -
Palmitoyl Coenzyme A Hydrolase | h2o + tetracosapentaenoyl coenzyme a, n-6 => H+ + CoA + tetracosapentaenoic acid, n-6 | cytosol | - | LOC100753222 or LOC100753824 or Acot7 or Baat or LOC100756541 or Them5 or Them4 or LOC100772859 or LOC100773433 or LOC118238884 | -
fatty-acid--CoA ligase | atp c10h12n5o13p3 + CoA + tetracosapentaenoic acid, n-3 => amp c10h12n5o7p + diphosphate + tetracosapentaenoyl coenzyme a, n-3 | cytosol | - | Slc27a1 or Slc27a2 or Slc27a3 or Slc27a4 or Slc27a5 or Slc27a6 | -
Palmitoyl Coenzyme A Hydrolase | h2o + tetracosapentaenoyl coenzyme a, n-3 => H+ + CoA + tetracosapentaenoic acid, n-3 | cytosol | - | LOC100753222 or LOC100753824 or Acot7 or Baat or LOC100756541 or Them5 or Them4 or LOC100772859 or LOC100773433 or LOC118238884 | -
fatty-acid--CoA ligase | atp c10h12n5o13p3 + CoA + tetracosahexaenoic acid, n-3 => amp c10h12n5o7p + diphosphate + tetracosahexaenoyl coenzyme a | cytosol | - | Slc27a1 or Slc27a2 or Slc27a3 or Slc27a4 or Slc27a5 or Slc27a6 | -
Palmitoyl Coenzyme A Hydrolase | h2o + tetracosahexaenoyl coenzyme a => H+ + CoA + tetracosahexaenoic acid, n-3 | cytosol | - | LOC100753222 or LOC100753824 or Acot7 or Baat or LOC100756541 or Them5 or Them4 or LOC100772859 or LOC100773433 or LOC118238884 | -
Fatty Acid Activation (C16Br), Peroxisomal | CoA + atp c10h12n5o13p3 + phytanic acid => diphosphate + amp c10h12n5o7p + phytanoyl-coa(4-) | peroxisome | 6.2.1.24 | Slc27a2 or Acsl1 | -
Phytanoyl-CoA dioxygenase, peroxisomal | o2 + 2-oxoglutarate + phytanoyl-coa(4-) => co2 + succinate + 2-hydroxyphytanoyl-coa | peroxisome | 1.14.11.18 | Phyh | -
2-Hydroxyphytanoyl Coenzyme A Lyase | 2-hydroxyphytanoyl-coa => formyl-coa(4-) + pristanal c | peroxisome | 4.1.2 | Hacl1 | -
aldehyde dehydrogenase (pristanal, NAD) | h2o + NAD+ + pristanal c <=> 2 H+ + NADH + pristanic acid | peroxisome | - | - | -
peroxisomal acyl-CoA thioesterase | h2o + phytanoyl-coa(4-) => H+ + CoA + phytanic acid | peroxisome | - | Acot6 | -
Long-Chain-Fatty-Acid Coenzyme A Ligase | atp c10h12n5o13p3 + CoA + tridecanoic acid <=> amp c10h12n5o7p + diphosphate + tridecanoyl coenzyme a | cytosol | - | Acsl4 or Acsbg1 or Acsl3 or Acsbg2 or Slc27a2 or Acsl1 or Acsl6 or Acsl5 | -
Palmitoyl Coenzyme A Hydrolase | h2o + tridecanoyl coenzyme a => H+ + CoA + tridecanoic acid | cytosol | - | LOC100753222 or LOC100753824 or Acot7 or Baat or LOC100756541 or Them5 or Them4 or LOC100772859 or LOC100773433 or LOC118238884 | -
Long-Chain-Fatty-Acid Coenzyme A Ligase | atp c10h12n5o13p3 + CoA + 10z-heptadecenoic acid <=> amp c10h12n5o7p + diphosphate + 10z-heptadecenoyl coenzyme a | cytosol | - | Acsl4 or Acsbg1 or Acsl3 or Acsbg2 or Slc27a2 or Acsl1 or Acsl6 or Acsl5 | -
Palmitoyl Coenzyme A Hydrolase | h2o + 10z-heptadecenoyl coenzyme a => H+ + CoA + 10z-heptadecenoic acid | cytosol | - | LOC100753222 or LOC100753824 or Acot7 or Baat or LOC100756541 or Them5 or Them4 or LOC100772859 or LOC100773433 or LOC118238884 | -
Long-Chain-Fatty-Acid Coenzyme A Ligase | atp c10h12n5o13p3 + CoA + 9z-heptadecenoic acid <=> amp c10h12n5o7p + diphosphate + 9z-heptadecenoyl coenzyme a | cytosol | - | Acsl4 or Acsbg1 or Acsl3 or Acsbg2 or Slc27a2 or Acsl1 or Acsl6 or Acsl5 | -
Palmitoyl Coenzyme A Hydrolase | h2o + 9z-heptadecenoyl coenzyme a => H+ + CoA + 9z-heptadecenoic acid | cytosol | - | LOC100753222 or LOC100753824 or Acot7 or Baat or LOC100756541 or Them5 or Them4 or LOC100772859 or LOC100773433 or LOC118238884 | -
Long-Chain-Fatty-Acid Coenzyme A Ligase | atp c10h12n5o13p3 + CoA + tricosanoic acid <=> amp c10h12n5o7p + diphosphate + tricosanoyl coenzyme a | cytosol | - | Acsl4 or Acsbg1 or Acsl3 or Acsbg2 or Slc27a2 or Acsl1 or Acsl6 or Acsl5 | -
Palmitoyl Coenzyme A Hydrolase | h2o + tricosanoyl coenzyme a => H+ + CoA + tricosanoic acid | cytosol | - | LOC100753222 or LOC100753824 or Acot7 or Baat or LOC100756541 or Them5 or Them4 or LOC100772859 or LOC100773433 or LOC118238884 | -
Long-Chain-Fatty-Acid Coenzyme A Ligase | atp c10h12n5o13p3 + CoA + 11z,14z-eicosadienoic acid <=> amp c10h12n5o7p + diphosphate + cis,cis-11,14-eicosadienoyl-coa | cytosol | - | Acsl4 or Acsbg1 or Acsl3 or Acsbg2 or Slc27a2 or Acsl1 or Acsl6 or Acsl5 | -
Palmitoyl Coenzyme A Hydrolase | h2o + cis,cis-11,14-eicosadienoyl-coa => H+ + CoA + 11z,14z-eicosadienoic acid | cytosol | - | LOC100753222 or LOC100753824 or Acot7 or Baat or LOC100756541 or Them5 or Them4 or LOC100772859 or LOC100773433 or LOC118238884 | -
Very-Long-Chain 3-Oxoacyl Coenzyme A Synthase | H+ + malonyl coa c24h33n7o19p3s + cis,cis-11,14-eicosadienoyl-coa => co2 + CoA + 3-oxodocasa-cis,cis-13,16-dienoyl coenzyme a | cytosol | - | Elovl5 or Elovl1 or Elovl4 or Elovl3 or Elovl7 or LOC100763438 or Elovl2 | -
Very-Long-Chain 3-Oxoacyl Coenzyme A Reductase | H+ + NADPH + 3-oxodocasa-cis,cis-13,16-dienoyl coenzyme a => NADP+ + (3s)-hydroxy-docasa-cis,cis-13,16-dienoyl coenzyme a | cytosol | - | Hsd17b12 | -
Very-Long-Chain (3R)-3-Hydroxyacyl Coenzyme A Dehydratase | (3s)-hydroxy-docasa-cis,cis-13,16-dienoyl coenzyme a => h2o + trans,cis,cis-2,13,16-docasatrienoyl coenzyme a | cytosol | - | Hacd3 or Higd2a or Hacd1 or Hacd4 or Hacd2 | -
Very-Long-Chain Enoyl Coenzyme A Reductase | H+ + NADPH + trans,cis,cis-2,13,16-docasatrienoyl coenzyme a => NADP+ + 13z,16z-docosadienoyl coenzyme a | cytosol | - | Tecr or Tecrl | -
Long-Chain-Fatty-Acid Coenzyme A Ligase | atp c10h12n5o13p3 + CoA + 13z,16z-docosadienoic acid <=> amp c10h12n5o7p + diphosphate + 13z,16z-docosadienoyl coenzyme a | cytosol | - | Acsl4 or Acsbg1 or Acsl3 or Acsbg2 or Slc27a2 or Acsl1 or Acsl6 or Acsl5 | -
Palmitoyl Coenzyme A Hydrolase | h2o + 13z,16z-docosadienoyl coenzyme a => H+ + CoA + 13z,16z-docosadienoic acid | cytosol | - | LOC100753222 or LOC100753824 or Acot7 or Baat or LOC100756541 or Them5 or Them4 or LOC100772859 or LOC100773433 or LOC118238884 | -
Fatty-Acid Synthase | propanoyl-coa + acyl carrier protein => CoA + propanoyl-acp | cytosol | - | Fasn | -
Fatty-Acid Synthase | H+ + malonyl-[acyl-carrier protein] + propanoyl-acp => co2 + acyl carrier protein + 3-oxopentanoyl-acp | cytosol | - | Fasn | -
Malonyl-CoA-ACP transacylase | acyl carrier protein + malonyl coa c24h33n7o19p3s <=> CoA + malonyl-[acyl-carrier protein] | cytosol | 2.3.1.-, 2.3.1.0, 2.3.1.39 | Fasn | -
Fatty-Acid Synthase | H+ + malonyl-[acyl-carrier protein] + pentanoyl-acp => co2 + acyl carrier protein + 3-oxoheptanoyl-acp | cytosol | - | Fasn | -
Fatty-Acid Synthase | H+ + NADPH + 3-oxoheptanoyl-acp => NADP+ + 3-hydroxyheptanoyl-acp | cytosol | - | Fasn | -
Fatty-Acid Synthase | 3-hydroxyheptanoyl-acp => h2o + (2e)-heptenoyl-acp | cytosol | - | Fasn | -
Fatty-Acid Synthase | H+ + NADPH + (2e)-heptenoyl-acp => NADP+ + heptanoyl-acp | cytosol | - | Fasn | -
Fatty-Acid Synthase | H+ + malonyl-[acyl-carrier protein] + heptanoyl-acp => co2 + acyl carrier protein + 3-oxononanoyl-acp | cytosol | - | Fasn | -
Fatty-Acid Synthase | H+ + NADPH + 3-oxononanoyl-acp => NADP+ + 3-hydroxynonanoyl-acp | cytosol | - | Fasn | -
Fatty-Acid Synthase | 3-hydroxynonanoyl-acp => h2o + (2e)-nonenoyl-acp | cytosol | - | Fasn | -
Fatty-Acid Synthase | H+ + NADPH + (2e)-nonenoyl-acp => NADP+ + nonanoyl-acp | cytosol | - | Fasn | -
Fatty-Acid Synthase | H+ + malonyl-[acyl-carrier protein] + nonanoyl-acp => co2 + acyl carrier protein + 3-oxoundecanoyl-acp | cytosol | - | Fasn | -
Fatty-Acid Synthase | H+ + NADPH + 3-oxoundecanoyl-acp => NADP+ + 3-hydroxyundecanoyl-acp | cytosol | - | Fasn | -
Fatty-Acid Synthase | 3-hydroxyundecanoyl-acp => h2o + (2e)-undecenoyl-acp | cytosol | - | Fasn | -
Fatty-Acid Synthase | H+ + NADPH + (2e)-undecenoyl-acp => NADP+ + undecanoyl-acp | cytosol | - | Fasn | -
Fatty-Acid Synthase | H+ + malonyl-[acyl-carrier protein] + undecanoyl-acp => co2 + acyl carrier protein + 3-oxotridecanoyl-acp | cytosol | - | Fasn | -
Fatty-Acid Synthase | H+ + NADPH + 3-oxotridecanoyl-acp => NADP+ + 3-hydroxytridecanoyl-acp | cytosol | - | Fasn | -
Fatty-Acid Synthase | 3-hydroxytridecanoyl-acp => h2o + (2e)-tridecenoyl-acp | cytosol | - | Fasn | -
Fatty-Acid Synthase | H+ + NADPH + (2e)-tridecenoyl-acp => NADP+ + tridecanoyl-acp | cytosol | - | Fasn | -
Oleoyl-[Acyl-Carrier-Protein] Hydrolase | h2o + tridecanoyl-acp => tridecanoic acid + acyl carrier protein | cytosol | - | Olah or Fasn | -
Fatty-Acid Synthase | H+ + malonyl-[acyl-carrier protein] + tridecanoyl-acp => co2 + acyl carrier protein + 3-oxopentadecanoyl-acp | cytosol | - | Fasn | -
Fatty-Acid Synthase | H+ + NADPH + 3-oxopentadecanoyl-acp => NADP+ + 3-hydroxypentadecanoyl-acp | cytosol | - | Fasn | -
Fatty-Acid Synthase | 3-hydroxypentadecanoyl-acp => h2o + (2e)-pentadecenoyl-acp | cytosol | - | Fasn | -
Fatty-Acid Synthase | H+ + NADPH + (2e)-pentadecenoyl-acp => NADP+ + pentadecanoyl-acp | cytosol | - | Fasn | -
Oleoyl-[Acyl-Carrier-Protein] Hydrolase | h2o + pentadecanoyl-acp => pentadecanoate c150 c15h29o2 + acyl carrier protein | cytosol | - | Olah or Fasn | -
Fatty-Acid Synthase | H+ + malonyl-[acyl-carrier protein] + pentadecanoyl-acp => co2 + acyl carrier protein + 3-oxoheptadecanoyl-acp | cytosol | - | Fasn | -
Fatty-Acid Synthase | H+ + NADPH + 3-oxoheptadecanoyl-acp => NADP+ + 3-hydroxyheptadecanoyl-acp | cytosol | - | Fasn | -
Fatty-Acid Synthase | 3-hydroxyheptadecanoyl-acp => h2o + (2e)-heptadecenoyl-acp | cytosol | - | Fasn | -
Fatty-Acid Synthase | H+ + NADPH + (2e)-heptadecenoyl-acp => NADP+ + heptadecanoyl-acp | cytosol | - | Fasn | -
Oleoyl-[Acyl-Carrier-Protein] Hydrolase | h2o + heptadecanoyl-acp => heptadecanoate c170 c17h33o2 + acyl carrier protein | cytosol | - | Olah or Fasn | -
Fatty-Acid Synthase | H+ + NADPH + 3-oxopentanoyl-acp => NADP+ + 3-hydroxypentanoyl-acp | cytosol | - | Fasn | -
Fatty-Acid Synthase | 3-hydroxypentanoyl-acp => h2o + (2e)-pentenoyl-acp | cytosol | - | Fasn | -
Fatty-Acid Synthase | H+ + NADPH + (2e)-pentenoyl-acp => NADP+ + pentanoyl-acp | cytosol | - | Fasn | -

Subsystem: FATTY ACID METABOLISM